One subsystem of AGORA2 Enterococcus faecalis 7430821 4, a genome-scale metabolic model of Enterococcus faecalis 7430821 4, version 2.01: 64 reactions and 31 genes.

1. CDP-glycerol polyglycerophosphate glycerophosphotransferase
   N-Acetyl-beta-D-mannosaminyl-1,4-N-acetyl-D- glucosaminyldiphosphoundecaprenol + 45 CDPglycerol <=> 45 CMP + 45 H+ + Prenol-45n teichoic acid  (cytosol)
   Genes: (QAA_RS04805 or QAA_RS05885) and QAA_RS10205

2. D-alanine-polyphosphoribitol ligase
   45 D-alanine + 45 ATP + Prenol-45n teichoic acid => 45 AMP + 45 H2O + 45 Diphosphate + Prenol-45n teichoic acid-alanine substituted  (cytosol)
   Genes: QAA_RS03780 and QAA_RS03795 and QAA_RS03785 and QAA_RS03790

3. Teichoic acid D-alanine substituted export
   Peptidoglycan polymer (n-1 subunits) + Prenol-45n teichoic acid-alanine substituted <=> glycerol teichoic acid (n=45), linked, D-ala substituted + Undecaprenyl phosphate  (cytosol)
   Genes: (QAA_RS05820 or QAA_RS04840) and (QAA_RS05815 or QAA_RS04845)

4. UDP-N-acetylglucosamine:undecaprenylphosphate N-acetylglucosamine -1-phosphate transferase, EC 2.7.8.33
   UDP-N-acetyl-alpha-D-glucosamine(2-) + Undecaprenyl phosphate => UMP + Undecaprenyl diphospho N-acetyl-glucosamine  (cytosol)
   Genes: QAA_RS05755

5. Minor teichoic acid synthesis (n=30)
   H2O + 30 UDP-N-acetyl-D-galactosamine(2-) + 30 UDPglucose <=> minor teichoic acid (acetylgalactosamine glucose phosphate, n=30) + 30 UDP + 30 UMP  (cytosol)

6. phospho-N-acetylmuramoyl-pentapeptide-transferase (gamma-glutamate), EC 2.7.8.13
   UDP-N-acetylmuramoyl-L-alanyl-gamma-D-glutamyl-L-lysyl-D-alanyl-D-alanine + Undecaprenyl phosphate => Undecaprenyl-diphospho-N-acetylmuramoyl-L-alanyl-gamma-D-glutamyl-L-lysyl-D-alanyl-D-alanine + UMP  (cytosol)
   Genes: QAA_RS11145

7. UDP-N-acetylglucosamine-N-acetylmuramyl-(pentapeptide)pyrophosphoryl-undecaprenol N-acetylglucosamine transferase, EC 2.4.1.227
   Undecaprenyl-diphospho-N-acetylmuramoyl-L-alanyl-gamma-D-glutamyl-L-lysyl-D-alanyl-D-alanine + UDP-N-acetyl-alpha-D-glucosamine(2-) => H+ + Undecaprenyl-diphospho-N-acetylmuramoyl-(N-acetylglucosamine)-L-alanyl-gamma-D-glutamyl-L-lysyl-D-alanyl-D-alanine + UDP  (cytosol)
   Genes: QAA_RS11135

8. glutamine synthetase (uaaGgla), EC 6.3.1.2
   ATP + Ammonium + Undecaprenyl-diphospho-N-acetylmuramoyl-(N-acetylglucosamine)-L-alanyl-gamma-D-glutamyl-L-lysyl-D-alanyl-D-alanine => ADP + H+ + phosphate + Undecaprenyl-diphospho-N-acetylmuramoyl-(N-acetylglucosamine)-L-alanyl-D-isoglutaminyl-L-lysyl-D-alanyl-D-alanine  (cytosol)
   Genes: QAA_RS05925

9. phospho-N-acetylmuramoyl-pentapeptide-transferase (meso-2,6-diaminopimelate), EC 2.7.8.13
   Undecaprenyl phosphate + UDP-N-acetylmuramoyl-L-alanyl-D-glutamyl-meso-2,6-diaminopimeloyl-D-alanyl-D-alanine => Undecaprenyl-diphospho-N-acetylmuramoyl-L-alanyl-D-glutamyl-meso-2,6-diaminopimeloyl-D-alanyl-D-alanine + UMP  (cytosol)
   Genes: QAA_RS11145

10. UDP-N-acetylglucosamine-N-acetylmuramyl-(pentapeptide)pyrophosphoryl-undecaprenol N-acetylglucosamine transferase, EC 2.4.1.227
   UDP-N-acetyl-alpha-D-glucosamine(2-) + Undecaprenyl-diphospho-N-acetylmuramoyl-L-alanyl-D-glutamyl-meso-2,6-diaminopimeloyl-D-alanyl-D-alanine => H+ + Undecaprenyl-diphospho-N-acetylmuramoyl-(N-acetylglucosamine)-L-ala-D-glu-meso-2,6-diaminopimeloyl-D-ala-D-ala + UDP  (cytosol)
   Genes: QAA_RS11135

11. glutamine synthetase (uaagmda), EC 6.3.1.2
   ATP + Ammonium + Undecaprenyl-diphospho-N-acetylmuramoyl-(N-acetylglucosamine)-L-ala-D-glu-meso-2,6-diaminopimeloyl-D-ala-D-ala => ADP + H+ + phosphate + Undecaprenyl-diphospho-N-acetylmuramoyl-(N-acetylglucosamine)-L-alanyl-D-glutaminyl-meso-2,6-diaminopimeloyl-D-alanyl-D-alanine  (cytosol)
   Genes: QAA_RS05925

12. Peptidoglycan subunit synthesis
   Peptidoglycan polymer (n-1 subunits) + H+ + Undecaprenyl-diphospho-N-acetylmuramoyl-(N-acetylglucosamine)-L-ala-D-glu-meso-2,6-diaminopimeloyl-D-ala-D-ala => Peptidoglycan polymer (n subunits) + CO2 + Undecaprenyl diphosphate  (cytosol)
   Genes: QAA_RS12690 or QAA_RS07610 or QAA_RS10325

13. undecaprenyl-diphosphatase, EC 3.6.1.27
   H2O + Undecaprenyl diphosphate => H+ + phosphate + Undecaprenyl phosphate  (cytosol)
   Genes: QAA_RS05050

14. Teichoic acid glucose substituted export
   Peptidoglycan polymer (n-1 subunits) + Prenol-45n teichoic acid-glucose substituted <=> glycerol teichoic acid (n=45), linked, glucose substituted + Undecaprenyl phosphate  (cytosol)
   Genes: (QAA_RS04840 or QAA_RS05820) and (QAA_RS04845 or QAA_RS05815)

15. Teichoic acid unsubstituted export
   Peptidoglycan polymer (n-1 subunits) + Prenol-45n teichoic acid <=> glycerol teichoic acid (n=45), linked, unsubstituted + Undecaprenyl phosphate  (cytosol)
   Genes: (QAA_RS05820 or QAA_RS04840) and (QAA_RS05815 or QAA_RS04845)

16. Polyglycerol-phosphate alpha-glucosyltransferase
   Prenol-45n teichoic acid + 45 UDPglucose <=> 45 H+ + Prenol-45n teichoic acid-glucose substituted + 45 UDP  (cytosol)

17. Ethanolamine ammonia-lyase, EC 4.3.1.7
   Ethanolamine => Acetaldehyde + Ammonium  (cytosol)
   Genes: QAA_RS08300 or QAA_RS08305

18. glucosamine-1-phosphate N-acetyltransferase, EC 2.3.1.157
   Acetyl-CoA + D-Glucosamine 1-phosphate => N-Acetyl-D-glucosamine 1-phosphate + CoA + H+  (cytosol)
   Genes: 1151208.3.2460_5_4.peg

19. glutamine synthetase (uaaAgld), EC 6.3.1.2
   ATP + Ammonium + Undecaprenyl-diphospho-N-acetylmuramoyl-(N-acetylglucosamine)-L-alanyl-D-glutamyl-L-lysyl-D-alanyl-D-alanine => ADP + H+ + phosphate + Undecaprenyl-diphospho-N-acetylmuramoyl-(N-acetylglucosamine)-L-alanyl-D-glutaminyl-L-lysyl-D-alanyl-D-alanine  (cytosol)
   Genes: QAA_RS05925

20. Hexadecanoyl(palmitoyl)-glycerol-3-phosphate O-acyltransferase
   Glycerol 3-phosphate + fa6coa,Iso-C16:0 CoA Isohexadecanoyl-CoA <=> 1-hexadecanoyl-sn-glycerol 3-phosphate + CoA  (cytosol)
   Genes: unknown gene and QAA_RS14260

21. isoheptadecanoyl-UDP-glucosyltransferase (monoglucosyl)
   1,2-Diisoheptadecanoyl-sn-glycerol + UDPglucose <=> H+ + Monoglucosyl-1,2 diisoheptadecanoylglycerol + UDP  (cytosol)

22. isoheptadecanoyl-UDP-glucosyltransferase (diglucosyl)
   Monoglucosyl-1,2 diisoheptadecanoylglycerol + UDPglucose <=> Diglucosyl-1,2 diisoheptadecanoylglycerol + H+ + UDP  (cytosol)

23. isoheptadecanoyl-lipoteichoic acid synthesis (n=24), linked, unsubstituted, EC 2.7.8.12
   24 CDPglycerol + Diglucosyl-1,2 diisoheptadecanoylglycerol <=> 24 CMP + 24 H+ + Isoheptadecanoyllipoteichoic acid (n=24), linked, unsubstituted  (cytosol)
   Genes: QAA_RS04805 or QAA_RS05885

24. Isoheptadecanoyl-lipoteichoic acid synthesis n=24 linked glucose substituted
   Isoheptadecanoyllipoteichoic acid (n=24), linked, unsubstituted + 24 UDPglucose <=> 24 H+ + Isoheptadecanoyllipoteichoic acid (n=24), linked, glucose substituted + 24 UDP  (cytosol)

25. Isoheptadecanoyl-lipoteichoic acid synthesis n=24 unlinked D-alanine substituted
   24 D-alanine + 24 ATP + Isoheptadecanoyllipoteichoic acid (n=24), linked, unsubstituted => 24 AMP + 24 H2O + Isoheptadecanoyllipoteichoic acid (n=24), linked, D-alanine substituted + 24 Diphosphate  (cytosol)
   Genes: QAA_RS03795

26. isoheptadecanoyl-lipoteichoic acid synthesis (n=24), linked, N-acetylglucosamine substituted, EC 2.7.8.-
   Isoheptadecanoyllipoteichoic acid (n=24), linked, unsubstituted + 24 UDP-N-acetyl-alpha-D-glucosamine(2-) <=> 24 H+ + Isoheptadecanoyllipoteichoic acid (n=24), linked, N-acetyl-D-glucosamine + 24 UDP  (cytosol)
   Genes: QAA_RS05755

27. phosphoglucosamine mutase, EC 5.4.2.10
   D-Glucosamine 1-phosphate <=> D-Glucosamine 6-phosphate  (cytosol)
   Genes: 1151208.3.1838_3.peg or 1151208.3.343_3.peg or 1151208.3.511_3.peg

28. Stearoyl-glycerol-3-phosphate O-acyltransferase
   Glycerol 3-phosphate + Stearoyl-CoA (n-C18:0CoA) => 1-octadecanoyl-sn-glycerol 3-phosphate + CoA  (cytosol)
   Genes: unknown gene and QAA_RS14260

29. Stearoyl-UDP-glucosyltransferase monoglucosyl
   1,2-Diacyl-sn-glycerol (dioctadecanoyl, n-C18:0) + UDPglucose => H+ + Monoglucosyl-1,2 distearoylglycerol + UDP  (cytosol)

30. Stearoyl-UDP-glucosyltransferase diglucosyl
   Monoglucosyl-1,2 distearoylglycerol + UDPglucose => Diglucosyl-1,2 distearoylglycerol + H+ + UDP  (cytosol)

31. stearoyl-lipoteichoic acid synthesis (n=24), linked, unsubstituted, EC 2.7.8.12
   24 CDPglycerol + Diglucosyl-1,2 distearoylglycerol <=> 24 CMP + 24 H+ + Stearoyllipoteichoic acid (n=24), linked, unsubstituted  (cytosol)
   Genes: QAA_RS05885 or QAA_RS04805

32. Stearoyl-lipoteichoic acsd synthesis n=24 linked glucose substituted
   Stearoyllipoteichoic acid (n=24), linked, unsubstituted + 24 UDPglucose <=> 24 H+ + Stearoyllipoteichoic acid (n=24), linked, glucose substituted + 24 UDP  (cytosol)

33. Stearoyl-lipoteichoic acid synthesis n=24 unlinked D-alanine substituted
   24 D-alanine + 24 ATP + Stearoyllipoteichoic acid (n=24), linked, unsubstituted => 24 AMP + 24 H2O + 24 Diphosphate + Stearoyllipoteichoic acid (n=24), linked, D-alanine substituted  (cytosol)
   Genes: QAA_RS03795

34. stearoyl-lipoteichoic acid synthesis (n=24), linked, N-acetylglucosamine substituted, EC 2.7.8.-
   Stearoyllipoteichoic acid (n=24), linked, unsubstituted + 24 UDP-N-acetyl-alpha-D-glucosamine(2-) <=> 24 H+ + Stearoyllipoteichoic acid (n=24), linked, N-acetyl-D-glucosamine + 24 UDP  (cytosol)
   Genes: QAA_RS05755

35. Tetradecanoyl-CoA(myristoyl)-glycerol-3-phosphate O-acyltransferase
   Glycerol 3-phosphate + Tetradecanoyl-CoA (n-C14:0CoA) <=> 1-tetradecanoyl-sn-glycerol 3-phosphate + CoA  (cytosol)
   Genes: QAA_RS14260 and unknown gene

36. DTDP-4-Dehydrorhamnose 3, 5-Epimerase, EC 5.1.3.13
   dTDP-4-dehydro-6-deoxy-alpha-D-glucose(2-) => dTDP-4-dehydro-6-deoxy-L-mannose(2-)  (cytosol)
   Genes: QAA_RS05780

37. myristoyl-lipoteichoic acid synthesis (n=24), linked, unsubstituted, EC 2.7.8.12
   24 CDPglycerol + Diglucosyl-1,2 dimyristoylglycerol <=> 24 CMP + 24 H+ + Myristoyllipoteichoic acid (n=24), linked, unsubstituted  (cytosol)
   Genes: QAA_RS05885 or QAA_RS04805

38. Myristoyl-lipoteichoic acid synthesis n=24 unlinked D-alanine substituted
   24 D-alanine + 24 ATP + Myristoyllipoteichoic acid (n=24), linked, unsubstituted => 24 AMP + 24 H2O + Myristoyllipoteichoic acid (n=24), linked, D-alanine substituted + 24 Diphosphate  (cytosol)
   Genes: QAA_RS03795

39. myristoyl-lipoteichoic acid synthesis (n=24), linked, N-acetylglucosamine substituted, EC 2.7.8.-
   Myristoyllipoteichoic acid (n=24), linked, unsubstituted + 24 UDP-N-acetyl-alpha-D-glucosamine(2-) <=> 24 H+ + Myristoyllipoteichoic acid (n=24), linked, N-acetyl-D-glucosamine + 24 UDP  (cytosol)
   Genes: QAA_RS05755

40. palmitoyl-lipoteichoic acid synthesis (n=24), linked, unsubstituted, EC 2.7.8.12
   24 CDPglycerol + Diglucosyl-1,2 dipalmitoylglycerol <=> 24 CMP + 24 H+ + Palmitoyllipoteichoic acid (n=24), linked, unsubstituted  (cytosol)
   Genes: QAA_RS05885 or QAA_RS04805

41. Palmitoyl-lipoteichoic acid synthesis n=24 unlinked D-alanine substituted
   24 D-alanine + 24 ATP + Palmitoyllipoteichoic acid (n=24), linked, unsubstituted => 24 AMP + 24 H2O + Palmitoyllipoteichoic acid (n=24), linked, D-alanine substituted + 24 Diphosphate  (cytosol)
   Genes: QAA_RS03795

42. palmitoyl-lipoteichoic acid synthesis (n=24), linked, N-acetylglucosamine substituted, EC 2.7.8.-
   Palmitoyllipoteichoic acid (n=24), linked, unsubstituted + 24 UDP-N-acetyl-alpha-D-glucosamine(2-) <=> 24 H+ + Palmitoyllipoteichoic acid (n=24), linked, N-acetyl-D-glucosamine + 24 UDP  (cytosol)
   Genes: QAA_RS05755

43. anteisopentadecanoyl-lipoteichoic acid synthesis (n=24), linked, unsubstituted, EC 2.7.8.12
   24 CDPglycerol + Diglucosyl-1,2 dianteisopentadecanoylglycerol <=> Anteisopentadecanoyllipoteichoic acid (n=24), linked, unsubstituted + 24 CMP + 24 H+  (cytosol)
   Genes: QAA_RS05885 or QAA_RS04805

44. Anteisopentadecanoyl-lipoteichoic acid synthesis n=24 unlinked D-alanine substituted
   Anteisopentadecanoyllipoteichoic acid (n=24), linked, unsubstituted + 24 D-alanine + 24 ATP => Anteisopentadecanoyllipoteichoic acid (n=24), linked, D-alanine substituted + 24 AMP + 24 H2O + 24 Diphosphate  (cytosol)
   Genes: QAA_RS03795

45. anteisopentadecanoyl-lipoteichoic acid synthesis (n=24), linked, N-acetylglucosamine substituted, EC 2.7.8.-
   Anteisopentadecanoyllipoteichoic acid (n=24), linked, unsubstituted + 24 UDP-N-acetyl-alpha-D-glucosamine(2-) <=> Anteisopentadecanoyllipoteichoic acid (n=24), linked, N-acetyl-D-glucosamine + 24 H+ + 24 UDP  (cytosol)
   Genes: QAA_RS05755

46. anteisoheptadecanoyl-lipoteichoic acid synthesis (n=24), linked, unsubstituted, EC 2.7.8.12
   24 CDPglycerol + Diglucosyl-1,2 dianteisoheptadecanoylglycerol <=> Anteisoheptadecanoyllipoteichoic acid (n=24), linked, unsubstituted + 24 CMP + 24 H+  (cytosol)
   Genes: QAA_RS04805 or QAA_RS05885

47. Anteisoheptadecanoyl-lipoteichoic acid synthesis n=24 linked glucose substituted
   Anteisoheptadecanoyllipoteichoic acid (n=24), linked, unsubstituted + 24 UDPglucose <=> Anteisoheptadecanoyllipoteichoic acid (n=24), linked, glucose substituted + 24 H+ + 24 UDP  (cytosol)

48. Anteisoheptadecanoyl-lipoteichoic acid synthesis n=24 unlinked D-alanine substituted
   Anteisoheptadecanoyllipoteichoic acid (n=24), linked, unsubstituted + 24 D-alanine + 24 ATP => Anteisoheptadecanoyllipoteichoic acid (n=24), linked, D-alanine substituted + 24 AMP + 24 H2O + 24 Diphosphate  (cytosol)
   Genes: QAA_RS03795

49. anteisoheptadecanoyl-lipoteichoic acid synthesis (n=24), linked, N-acetylglucosamine substituted, EC 2.7.8.-
   Anteisoheptadecanoyllipoteichoic acid (n=24), linked, unsubstituted + 24 UDP-N-acetyl-alpha-D-glucosamine(2-) <=> Anteisoheptadecanoyllipoteichoic acid (n=24), linked, N-acetyl-D-glucosamine + 24 H+ + 24 UDP  (cytosol)
   Genes: QAA_RS05755

50. isotetradecanoyl-lipoteichoic acid synthesis (n=24), linked, unsubstituted, EC 2.7.8.12
   24 CDPglycerol + Diglucosyl-1,2 diisotetradecanoylglycerol <=> 24 CMP + 24 H+ + Isotetradecanoyllipoteichoic acid (n=24), linked, unsubstituted  (cytosol)
   Genes: QAA_RS05885 or QAA_RS04805

51. Isotetradecanoyl-lipoteichoic acid synthesis n=24 unlinked D-alanine substituted
   24 D-alanine + 24 ATP + Isotetradecanoyllipoteichoic acid (n=24), linked, unsubstituted => 24 AMP + 24 H2O + Isotetradecanoyllipoteichoic acid (n=24), linked, D-alanine substituted + 24 Diphosphate  (cytosol)
   Genes: QAA_RS03795

52. isotetradecanoyl-lipoteichoic acid synthesis (n=24), linked, N-acetylglucosamine substituted, EC 2.7.8.-
   Isotetradecanoyllipoteichoic acid (n=24), linked, unsubstituted + 24 UDP-N-acetyl-alpha-D-glucosamine(2-) <=> 24 H+ + Isotetradecanoyllipoteichoic acid (n=24), linked, N-acetyl-D-glucosamine + 24 UDP  (cytosol)
   Genes: QAA_RS05755

53. isopentadecanoyl-lipoteichoic acid synthesis (n=24), linked, unsubstituted, EC 2.7.8.12
   24 CDPglycerol + Diglucosyl-1,2 diisopentadecanoylglycerol <=> 24 CMP + 24 H+ + Isopentadecanoyllipoteichoic acid (n=24), linked, unsubstituted  (cytosol)
   Genes: QAA_RS04805 or QAA_RS05885

54. Isopentadecanoyl-lipoteichoic acid synthesis n=24 unlinked D-alanine substituted
   24 D-alanine + 24 ATP + Isopentadecanoyllipoteichoic acid (n=24), linked, unsubstituted => 24 AMP + 24 H2O + Isopentadecanoyllipoteichoic acid (n=24), linked, D-alanine substituted + 24 Diphosphate  (cytosol)
   Genes: QAA_RS03795

55. isopentadecanoyl-lipoteichoic acid synthesis (n=24), linked, N-acetylglucosamine substituted, EC 2.7.8.-
   Isopentadecanoyllipoteichoic acid (n=24), linked, unsubstituted + 24 UDP-N-acetyl-alpha-D-glucosamine(2-) <=> 24 H+ + Isopentadecanoyllipoteichoic acid (n=24), linked, N-acetyl-D-glucosamine + 24 UDP  (cytosol)
   Genes: QAA_RS05755

56. isohexadecanoyl-lipoteichoic acid synthesis (n=24), linked, unsubstituted, EC 2.7.8.12
   24 CDPglycerol + Diglucosyl-1,2 diisohexadecanoylglycerol <=> 24 CMP + 24 H+ + Isohexadecanoyllipoteichoic acid (n=24), linked, unsubstituted  (cytosol)
   Genes: QAA_RS04805 or QAA_RS05885

57. Isohexadecanoyl-lipoteichoic acid synthesis n=24 unlinked D-alanine substituted
   24 D-alanine + 24 ATP + Isohexadecanoyllipoteichoic acid (n=24), linked, unsubstituted => 24 AMP + 24 H2O + Isohexadecanoyllipoteichoic acid (n=24), linked, D-alanine substituted + 24 Diphosphate  (cytosol)
   Genes: QAA_RS03795

58. isohexadecanoyl-lipoteichoic acid synthesis (n=24), linked, N-acetylglucosamine substituted, EC 2.7.8.-
   Isohexadecanoyllipoteichoic acid (n=24), linked, unsubstituted + 24 UDP-N-acetyl-alpha-D-glucosamine(2-) <=> 24 H+ + Isohexadecanoyllipoteichoic acid (n=24), linked, N-acetyl-D-glucosamine + 24 UDP  (cytosol)
   Genes: QAA_RS05755

59. UDP-N-acetylenolpyruvoylglucosamine reductase, EC 1.1.1.158
   H+ + NADPH + UDP-N-acetyl-3-O-(1-carboxyvinyl)-D-glucosamine => NADP+ + UDP-N-acetylmuramate  (cytosol)
   Genes: QAA_RS03855

60. UDP-N-acetylmuramoyl-L-alanine synthetase, EC 6.3.2.8
   L-alanine + ATP + UDP-N-acetylmuramate => ADP + H+ + phosphate + UDP-N-acetylmuramoyl-L-alanine  (cytosol)
   Genes: QAA_RS07115

61. UDP-N-acetylmuramoyl-L-alanyl-D-glutamate synthetase, EC 6.3.2.9
   ATP + D-Glutamate + UDP-N-acetylmuramoyl-L-alanine => ADP + H+ + phosphate + UDP-N-acetylmuramoyl-L-alanyl-D-glutamate  (cytosol)
   Genes: QAA_RS11140

62. UDP-N-acetylmuramoyl-L-alanyl-D-glutamyl-meso-2,6-diaminopimelate synthetase, EC 6.3.2.13
   meso-2,6-Diaminoheptanedioate + ATP + UDP-N-acetylmuramoyl-L-alanyl-D-glutamate => ADP + H+ + phosphate + UDP-N-acetylmuramoyl-L-alanyl-D-gamma-glutamyl-meso-2,6-diaminopimelate  (cytosol)

63. UDP-N-acetylmuramoyl-L-alanyl-D-glutamyl-meso-2,6-diaminopimeloyl-D-alanyl-D-alanine synthetase, EC 6.3.2.15
   D-Alanyl-D-alanine + ATP + UDP-N-acetylmuramoyl-L-alanyl-D-gamma-glutamyl-meso-2,6-diaminopimelate => ADP + H+ + phosphate + UDP-N-acetylmuramoyl-L-alanyl-D-glutamyl-meso-2,6-diaminopimeloyl-D-alanyl-D-alanine  (cytosol)

64. Undecaprenyl diphosphate synthase, EC 2.5.1.31
   Farnesyl diphosphate + 8 Isopentenyl diphosphate => 8 Diphosphate + Undecaprenyl diphosphate  (cytosol)
   Genes: QAA_RS04795

Subsystem: Cell wall biosynthesis